AGORA2 Staphylococcus epidermidis NIHLM018: Heme synthesis
Organism: Staphylococcus epidermidis NIHLM018
10 reactions and 10 genes.

1. glutamate-1-semialdehyde aminotransferase, EC 5.4.3.8
   L-Glutamate 1-semialdehyde <-> 5-Amino-4-oxopentanoate  (cytosol)
   Genes: HMPREF9979_RS05020 or HMPREF9979_RS05930

2. Porphobilinogen Synthase, EC 4.2.1.24
   2 5-Amino-4-oxopentanoate -> 2 H2O + H+ + Porphobilinogen  (cytosol)
   Genes: HMPREF9979_RS05935

3. Hydroxymethylbilane Synthase, EC 2.5.1.61, 4.3.1.8
   H2O + 4 Porphobilinogen -> Hydroxymethylbilane + 4 Ammonium  (cytosol)
   Genes: HMPREF9979_RS05945

4. Uroporphyrinogen-Iii Synthase, EC 4.2.1.75
   Hydroxymethylbilane -> H2O + Uroporphyrinogen III  (cytosol)
   Genes: HMPREF9979_RS05940

5. Uroporphyrinogen Decarboxylase (Uroporphyrinogen Iii), EC 4.1.1.37
   4 H+ + Uroporphyrinogen III -> 4 CO2 + Coproporphyrinogen III  (cytosol)
   Genes: HMPREF9979_RS03810

6. Coproporphyrinogen Oxidase (O2 Required), EC 1.3.3.3
   Coproporphyrinogen III + 2 H+ + O2 -> 2 CO2 + 2 H2O + Protoporphyrinogen IX  (cytosol)
   Genes: HMPREF9979_RS05585

7. protoporphyrin hydrolase, EC 1.3.3.4
   3 O2 + 2 Protoporphyrinogen IX -> 6 H2O + 2 Protoporphyrin  (cytosol)
   Genes: HMPREF9979_RS03800

8. Ferrochelatase, Cytosol
   Fe2+ + Protoporphyrin -> 2 H+ + Protoheme  (cytosol)
   Genes: HMPREF9979_RS03805

9. Heme O synthase, EC 2.5.1.-
   Farnesyl diphosphate + H2O + Protoheme -> Heme O + Diphosphate  (cytosol)
   Genes: HMPREF9979_RS10335

10. uroporphyrinogen decarboxylase (uroporphyrinogen I), EC 4.1.1.37
   UroporphyrinogenI + 4 H+ -> 4 CO2 + Coproporphyrinogen I  (cytosol)
   Genes: HMPREF9979_RS03810

Genes: HMPREF9979_RS05585, HMPREF9979_RS03805, HMPREF9979_RS05020, HMPREF9979_RS05930, HMPREF9979_RS10335, HMPREF9979_RS05945, HMPREF9979_RS05935, HMPREF9979_RS03800, HMPREF9979_RS05940, HMPREF9979_RS03810